# Microbial metabolism in diverse environments - Streptomyces sp. Go40/10 (part 1 of 2)
KEGG pathway stgo01120
Organism: Streptomyces sp. Go40/10 (Prokaryotes > Bacteria > Actinomycetota > Streptomyces)
Derived from the reference map by orthology, which does not show that the pathway is active here.
Only part of this genome's gene assignments is listed here.
Class: Pathway map

Pentose phosphate pathway, oxidative phase, glucose-6P => ribulose-5P (module M00006, complete in this genome):
(1) beta-D-Glucose 6-phosphate <=> D-Glucono-1,5-lactone 6-phosphate. beta-D-Glucose 6-phosphate + NADP+ <=> D-Glucono-1,5-lactone 6-phosphate + NADPH + H+ (R02736, EC 1.1.1.363, 1.1.1.49). Catalysed by glucose-6-phosphate 1-dehydrogenase: zwf (KBP30_07955), zwf (KBP30_30190). Alternatively: beta-D-Glucose 6-phosphate + NAD+ <=> D-Glucono-1,5-lactone 6-phosphate + NADH + H+ (R10907, EC 1.1.1.363). Catalysed by glucose-6-phosphate 1-dehydrogenase: zwf.
(2) D-Glucono-1,5-lactone 6-phosphate <=> 6-Phospho-D-gluconate. D-Glucono-1,5-lactone 6-phosphate + H2O <=> 6-Phospho-D-gluconate (R02035, EC 3.1.1.31). Catalysed by 6-phosphogluconolactonase: pgl (KBP30_30180).
(3) 6-Phospho-D-gluconate <=> D-Ribulose 5-phosphate. 6-Phospho-D-gluconate + NADP+ <=> D-Ribulose 5-phosphate + CO2 + NADPH + H+ (R01528, EC 1.1.1.44). Catalysed by 6-phosphogluconate dehydrogenase: gndA (KBP30_06585), gnd (KBP30_07970), gnd (KBP30_20855). Alternatively: 6-Phospho-D-gluconate + NAD+ <=> D-Ribulose 5-phosphate + CO2 + NADH + H+ (R10221, EC 1.1.1.343). Catalysed by 6-phosphogluconate dehydrogenase: gndA, gnd.

Ectoine biosynthesis, aspartate => ectoine (module M00033, complete in this genome):
(1) L-Aspartate <=> 4-Phospho-L-aspartate. ATP + L-Aspartate <=> ADP + 4-Phospho-L-aspartate (R00480, EC 2.7.2.4). Catalysed by aspartate kinase: KBP30_22280.
(2) 4-Phospho-L-aspartate <=> L-Aspartate 4-semialdehyde. L-Aspartate 4-semialdehyde + Orthophosphate + NADP+ <=> 4-Phospho-L-aspartate + NADPH + H+ (R02291, EC 1.2.1.11). Catalysed by aspartate-semialdehyde dehydrogenase: KBP30_26315.
(3) L-Aspartate 4-semialdehyde <=> L-2,4-Diaminobutanoate. Reaction R06977.
(4) L-2,4-Diaminobutanoate <=> N(gamma)-Acetyldiaminobutyrate. L-2,4-Diaminobutanoate + Acetyl-CoA <=> N(gamma)-Acetyldiaminobutyrate + CoA (R06978, EC 2.3.1.178). Catalysed by L-2,4-diaminobutyric acid acetyltransferase: ectA (KBP30_30770), ectA (KBP30_33855).
(5) N(gamma)-Acetyldiaminobutyrate <=> Ectoine. N(gamma)-Acetyldiaminobutyrate <=> H2O + Ectoine (R06979, EC 4.2.1.108). Catalysed by L-ectoine synthase: KBP30_30760.

Pentose phosphate pathway, non-oxidative phase, fructose-6P => ribose-5P (module M00007, complete in this genome):
(1) D-Fructose 6-phosphate + D-Glyceraldehyde 3-phosphate <=> D-Erythrose 4-phosphate + D-Xylulose 5-phosphate (R01067, EC 2.2.1.1). Catalysed by transketolase: tkt (KBP30_30200).
(2) D-Erythrose 4-phosphate + D-Fructose 6-phosphate <=> Sedoheptulose 7-phosphate + D-Glyceraldehyde 3-phosphate. Sedoheptulose 7-phosphate + D-Glyceraldehyde 3-phosphate <=> D-Erythrose 4-phosphate + D-Fructose 6-phosphate (R08575, EC 2.2.1.2). Catalysed by transaldolase: tal (KBP30_07950), tal (KBP30_30195).
(3) Sedoheptulose 7-phosphate + D-Glyceraldehyde 3-phosphate <=> D-Ribose 5-phosphate + D-Xylulose 5-phosphate (R01641, EC 2.2.1.1). Catalysed by transketolase: tkt.
(4) D-Xylulose 5-phosphate <=> D-Ribulose 5-phosphate. D-Ribulose 5-phosphate <=> D-Xylulose 5-phosphate (R01529, EC 5.1.3.1). Catalysed by ribulose-phosphate 3-epimerase: rpe (KBP30_32975).
(5) D-Ribulose 5-phosphate <=> D-Ribose 5-phosphate. Reaction R01056.

Assimilatory sulfate reduction, sulfate => H2S (module M00176, complete in this genome):
(1) Sulfate <=> Adenylyl sulfate. ATP + Sulfate <=> Diphosphate + Adenylyl sulfate (R00529, EC 2.7.7.4). Catalysed by sulfate adenylyltransferase subunit 2: cysD (KBP30_10570).
(2) Adenylyl sulfate <=> 3'-Phosphoadenylyl sulfate. ATP + Adenylyl sulfate <=> ADP + 3'-Phosphoadenylyl sulfate (R00509, EC 2.7.1.25). Catalysed by adenylylsulfate kinase: cysC (KBP30_10565).
(3) 3'-Phosphoadenylyl sulfate <=> Sulfite. Reaction R02021.
(4) Sulfite <=> Hydrogen sulfide. Reaction R00858 or R00859.

Phosphate acetyltransferase-acetate kinase pathway, acetyl-CoA => acetate (module M00579, complete in this genome):
(1) Acetyl-CoA <=> Acetyl phosphate. Acetyl-CoA + Orthophosphate <=> CoA + Acetyl phosphate (R00230, EC 2.3.1.8). Catalysed by phosphate acetyltransferase: pta (KBP30_13865).
(2) Acetyl phosphate <=> Acetate. ATP + Acetate <=> ADP + Acetyl phosphate (R00315, EC 2.7.2.1). Catalysed by acetate kinase: KBP30_13870.

CAM (Crassulacean acid metabolism), dark (module M00168, complete in this genome):
(1) Phosphoenolpyruvate + CO2 <=> Oxaloacetate. Orthophosphate + Oxaloacetate <=> H2O + Phosphoenolpyruvate + CO2 (R00345, EC 4.1.1.31). Catalysed by phosphoenolpyruvate carboxylase: ppc (KBP30_23945).
(2) Oxaloacetate <=> (S)-Malate. (S)-Malate + NAD+ <=> Oxaloacetate + NADH + H+ (R00342, EC 1.1.1.37). Catalysed by malate dehydrogenase: KBP30_16920.

Reductive citrate cycle (Arnon-Buchanan cycle) (module M00173, partly present):
(1) Acetyl-CoA <=> Pyruvate. 2 Reduced ferredoxin + Acetyl-CoA + CO2 + 2 H+ <=> 2 Oxidized ferredoxin + Pyruvate + CoA (R01196, EC 1.2.7.11). Catalysed by 2-oxoglutarate/2-oxoacid ferredoxin oxidoreductase subunit alpha: KBP30_17805; 2-oxoglutarate/2-oxoacid ferredoxin oxidoreductase subunit beta: KBP30_17810.
(2) Pyruvate <=> Phosphoenolpyruvate. ATP + Pyruvate + Orthophosphate <=> AMP + Phosphoenolpyruvate + Diphosphate (R00206, EC 2.7.9.1). Catalysed by pyruvate, orthophosphate dikinase: ppdK (KBP30_27115).
(3) Phosphoenolpyruvate <=> Oxaloacetate. Reaction R00345 (ppc), as in step 1 of module M00168.
- Alternative to steps 2-3: Pyruvate <=> Oxaloacetate. ATP + Pyruvate + HCO3- <=> ADP + Orthophosphate + Oxaloacetate (R00344, EC 6.4.1.1). Catalysed by pyruvate carboxylase: KBP30_04895.
(4) Oxaloacetate <=> (S)-Malate. Reaction R00342 (KBP30_16920), as in step 2 of module M00168.
(5) (S)-Malate <=> Fumarate. (S)-Malate <=> Fumarate + H2O (R01082, EC 4.2.1.2). Catalysed by fumarate hydratase, class I: KBP30_15915; fumarate hydratase, class II: KBP30_15925.
(6) Fumarate <=> Succinate. Quinone + Succinate <=> Hydroquinone + Fumarate (R02164, EC 1.3.5.1). Catalysed by succinate dehydrogenase flavoprotein subunit: KBP30_06335, KBP30_15745, sdhA (KBP30_16740); succinate dehydrogenase iron-sulfur subunit: KBP30_06330, KBP30_15750, KBP30_16745; succinate dehydrogenase cytochrome b subunit: KBP30_06340, sdhC (KBP30_16730); succinate dehydrogenase membrane anchor subunit: KBP30_16735.
(7) Succinate <=> Succinyl-CoA. ATP + Succinate + CoA <=> ADP + Orthophosphate + Succinyl-CoA (R00405, EC 6.2.1.5). Catalysed by succinyl-CoA synthetase alpha subunit: sucD (KBP30_16990); succinyl-CoA synthetase beta subunit: sucC (KBP30_16995).
(8) Succinyl-CoA <=> 2-Oxoglutarate. 2 Reduced ferredoxin + Succinyl-CoA + CO2 + 2 H+ <=> 2 Oxidized ferredoxin + 2-Oxoglutarate + CoA (R01197, EC 1.2.7.11, 1.2.7.3). Catalysed by 2-oxoglutarate/2-oxoacid ferredoxin oxidoreductase subunit alpha: KBP30_17805; 2-oxoglutarate/2-oxoacid ferredoxin oxidoreductase subunit beta: KBP30_17810.
(9) 2-Oxoglutarate <=> Isocitrate. Isocitrate + NADP+ <=> 2-Oxoglutarate + CO2 + NADPH + H+ (R00267, EC 1.1.1.42). Catalysed by isocitrate dehydrogenase: KBP30_06960.
(10) Isocitrate <=> cis-Aconitate. Isocitrate <=> cis-Aconitate + H2O (R01900, EC 4.2.1.3). Catalysed by aconitate hydratase A / 2-methylisocitrate dehydratase: acnA (KBP30_11110).
(11) cis-Aconitate <=> Citrate. Citrate <=> cis-Aconitate + H2O (R01325, EC 4.2.1.3). Catalysed by aconitate hydratase A / 2-methylisocitrate dehydratase: acnA.
(12) Citrate <=> (3S)-Citryl-CoA. Reaction R01322.
(13) (3S)-Citryl-CoA <=> Oxaloacetate + Acetyl-CoA. Reaction R00354.

Pentose phosphate pathway (Pentose phosphate cycle) (module M00004, partly present):
(1) beta-D-Glucose 6-phosphate <=> D-Glucono-1,5-lactone 6-phosphate. Reaction R02736 (zwf), as in step 1 of module M00006. Alternatively: Reaction R10907 (zwf), as in step 1 of module M00006.
(2) D-Glucono-1,5-lactone 6-phosphate <=> 6-Phospho-D-gluconate. Reaction R02035 (pgl), as in step 2 of module M00006.
(3) 6-Phospho-D-gluconate <=> D-Ribulose 5-phosphate. Reaction R01528 (gndA, gnd), as in step 3 of module M00006. Alternatively: Reaction R10221 (gndA, gnd), as in step 3 of module M00006.
(4) D-Ribulose 5-phosphate <=> D-Xylulose 5-phosphate. Reaction R01529 (rpe), as in step 4 of module M00007.
(5) From the product of step 3: D-Ribulose 5-phosphate <=> D-Ribose 5-phosphate. Reaction R01056.
(6) D-Ribose 5-phosphate + D-Xylulose 5-phosphate <=> Sedoheptulose 7-phosphate + D-Glyceraldehyde 3-phosphate. Reaction R01641 (tkt), as in step 3 of module M00007.
(7) Sedoheptulose 7-phosphate + D-Glyceraldehyde 3-phosphate <=> D-Erythrose 4-phosphate + D-Fructose 6-phosphate. Reaction R08575 (tal), as in step 2 of module M00007.
(8) D-Erythrose 4-phosphate + D-Xylulose 5-phosphate <=> D-Fructose 6-phosphate + D-Glyceraldehyde 3-phosphate. Reaction R01067 (tkt), as in step 1 of module M00007.
(9) D-Fructose 6-phosphate <=> alpha-D-Glucose 6-phosphate. alpha-D-Glucose 6-phosphate <=> D-Fructose 6-phosphate (R13199, EC 5.3.1.9). Catalysed by glucose-6-phosphate isomerase: pgi (KBP30_07965), pgi (KBP30_30135).
(10) alpha-D-Glucose 6-phosphate <=> beta-D-Glucose 6-phosphate (R02739, EC 5.3.1.9). Catalysed by glucose-6-phosphate isomerase: pgi.

Reductive pentose phosphate cycle (Calvin cycle) (module M00165, partly present):
(1) CO2 + D-Ribulose 1,5-bisphosphate <=> 3-Phospho-D-glycerate. Reaction R00024.
(2) 3-Phospho-D-glycerate <=> 3-Phospho-D-glyceroyl phosphate. ATP + 3-Phospho-D-glycerate <=> ADP + 3-Phospho-D-glyceroyl phosphate (R01512, EC 2.7.2.3). Catalysed by phosphoglycerate kinase: KBP30_30110.
(3) 3-Phospho-D-glyceroyl phosphate <=> D-Glyceraldehyde 3-phosphate. D-Glyceraldehyde 3-phosphate + Orthophosphate + NAD+ <=> 3-Phospho-D-glyceroyl phosphate + NADH + H+ (R01061, EC 1.2.1.12). Catalysed by glyceraldehyde 3-phosphate dehydrogenase (phosphorylating): gap (KBP30_03140), KBP30_04420, gap (KBP30_30105).
(4) D-Glyceraldehyde 3-phosphate <=> Glycerone phosphate (R01015, EC 5.3.1.1). Catalysed by triosephosphate isomerase (TIM): tpiA (KBP30_30115).
(5) D-Glyceraldehyde 3-phosphate + Glycerone phosphate <=> D-Fructose 1,6-bisphosphate. D-Fructose 1,6-bisphosphate <=> Glycerone phosphate + D-Glyceraldehyde 3-phosphate (R01068, EC 4.1.2.13). Catalysed by fructose-bisphosphate aldolase, class II: fbaA (KBP30_22145), KBP30_35200.
(6) D-Fructose 1,6-bisphosphate <=> D-Fructose 6-phosphate. D-Fructose 1,6-bisphosphate + H2O <=> D-Fructose 6-phosphate + Orthophosphate (R00762, EC 3.1.3.11). Catalysed by fructose-1,6-bisphosphatase II: glpX (KBP30_15900).
(7) D-Fructose 6-phosphate + D-Glyceraldehyde 3-phosphate <=> D-Erythrose 4-phosphate + D-Xylulose 5-phosphate. Reaction R01067 (tkt), as in step 1 of module M00007.
(8) D-Erythrose 4-phosphate + Glycerone phosphate <=> Sedoheptulose 1,7-bisphosphate. Sedoheptulose 1,7-bisphosphate <=> Glycerone phosphate + D-Erythrose 4-phosphate (R01829, EC 4.1.2.13). Catalysed by fructose-bisphosphate aldolase, class II: fbaA, KBP30_35200.
(9) From the product of step 7: D-Erythrose 4-phosphate + D-Fructose 6-phosphate <=> Sedoheptulose 7-phosphate + D-Glyceraldehyde 3-phosphate. Reaction R08575 (tal), as in step 2 of module M00007.
(10) From the product of step 8: Sedoheptulose 1,7-bisphosphate <=> Sedoheptulose 7-phosphate. Reaction R01845.
(11) Sedoheptulose 7-phosphate + D-Glyceraldehyde 3-phosphate <=> D-Ribose 5-phosphate + D-Xylulose 5-phosphate. Reaction R01641 (tkt), as in step 3 of module M00007.
(12) D-Ribose 5-phosphate <=> D-Ribulose 5-phosphate. Reaction R01056.
(13) From the product of step 11: D-Xylulose 5-phosphate <=> D-Ribulose 5-phosphate. Reaction R01529 (rpe), as in step 4 of module M00007.
(14) D-Ribulose 5-phosphate <=> D-Ribulose 1,5-bisphosphate. Reaction R01523.

Lysine degradation, bacteria, L-lysine => glutarate => succinate/acetyl-CoA (module M00957, partly present):
(1) L-Lysine <=> 5-Aminopentanamide. Reaction R00449.
(2) 5-Aminopentanamide <=> 5-Aminopentanoate. 5-Aminopentanamide + H2O <=> 5-Aminopentanoate + Ammonia (R02273, EC 3.5.1.30). Catalysed by 5-aminopentanamidase: KBP30_33010.
(3) 5-Aminopentanoate <=> 5-Oxopentanoate. 5-Aminopentanoate + 2-Oxoglutarate <=> 5-Oxopentanoate + L-Glutamate (R02274, EC 2.6.1.48). Catalysed by 4-aminobutyrate aminotransferase / (S)-3-amino-2-methylpropionate transaminase / 5-aminovalerate transaminase: gabT (KBP30_12575).
(4) 5-Oxopentanoate <=> Glutarate. 5-Oxopentanoate + NAD+ + H2O <=> Glutarate + NADH + H+ (R02401, EC 1.2.1.20). Catalysed by succinate-semialdehyde dehydrogenase / glutarate-semialdehyde dehydrogenase: KBP30_01255, KBP30_17115, KBP30_34380.
(5) Glutarate + 2-Oxoglutarate <=> (S)-2-Hydroxyglutarate + Succinate. Reaction R12216.
(6) (S)-2-Hydroxyglutarate <=> 2-Oxoglutarate. (S)-2-Hydroxyglutarate + Quinone <=> 2-Oxoglutarate + Hydroquinone (R12217, EC 1.1.5.13). Catalysed by (S)-2-hydroxyglutarate dehydrogenase: lhgO (KBP30_19810).
(7) From the product of step 4: Glutarate <=> Glutaryl-CoA. Reaction R13035.
(8) Glutaryl-CoA <=> Crotonoyl-CoA. Glutaryl-CoA + Electron-transferring flavoprotein <=> Crotonoyl-CoA + Reduced electron-transferring flavoprotein + CO2 (R02488, EC 1.3.8.6). Catalysed by glutaryl-CoA dehydrogenase: KBP30_31355.
(9) Crotonoyl-CoA <=> (S)-3-Hydroxybutanoyl-CoA. (S)-3-Hydroxybutanoyl-CoA <=> Crotonoyl-CoA + H2O (R03026, EC 4.2.1.17). Catalysed by enoyl-CoA hydratase: KBP30_13680; 3-hydroxyacyl-CoA dehydrogenase / enoyl-CoA hydratase / 3-hydroxybutyryl-CoA epimerase: KBP30_07695.
(10) (S)-3-Hydroxybutanoyl-CoA <=> Acetoacetyl-CoA. (S)-3-Hydroxybutanoyl-CoA + NAD+ <=> Acetoacetyl-CoA + NADH + H+ (R01975, EC 1.1.1.35). Catalysed by 3-hydroxyacyl-CoA dehydrogenase / enoyl-CoA hydratase / 3-hydroxybutyryl-CoA epimerase: KBP30_07695.
(11) Acetoacetyl-CoA <=> Acetyl-CoA. 2 Acetyl-CoA <=> CoA + Acetoacetyl-CoA (R00238, EC 2.3.1.16, 2.3.1.9). Catalysed by acetyl-CoA C-acetyltransferase: KBP30_07700, KBP30_13975, KBP30_24195, KBP30_36960; acetyl-CoA acyltransferase: KBP30_11020.

Phenylacetate degradation, phenylaxetate => acetyl-CoA/succinyl-CoA (module M00878, partly present):
(1) Phenylacetic acid <=> Phenylacetyl-CoA. ATP + Phenylacetic acid + CoA <=> AMP + Diphosphate + Phenylacetyl-CoA (R02539, EC 6.2.1.30). Catalysed by phenylacetate-CoA ligase: paaF (KBP30_36925).
(2) Phenylacetyl-CoA <=> 2-(1,2-Epoxy-1,2-dihydrophenyl)acetyl-CoA. Phenylacetyl-CoA + Oxygen + NADPH + H+ <=> 2-(1,2-Epoxy-1,2-dihydrophenyl)acetyl-CoA + H2O + NADP+ (R09838, EC 1.14.13.149). Catalysed by ring-1,2-phenylacetyl-CoA epoxidase subunit PaaA: paaA (KBP30_21375); ring-1,2-phenylacetyl-CoA epoxidase subunit PaaB: paaB (KBP30_21370); ring-1,2-phenylacetyl-CoA epoxidase subunit PaaC: paaC (KBP30_21365); ring-1,2-phenylacetyl-CoA epoxidase subunit PaaD: paaJ (KBP30_21360).
(3) 2-(1,2-Epoxy-1,2-dihydrophenyl)acetyl-CoA <=> 2-Oxepin-2(3H)-ylideneacetyl-CoA (R09837, EC 5.3.3.18). Catalysed by 2-(1,2-epoxy-1,2-dihydrophenyl)acetyl-CoA isomerase: KBP30_23200.
(4) 2-Oxepin-2(3H)-ylideneacetyl-CoA <=> 3-Oxo-5,6-dehydrosuberyl-CoA semialdehyde. Reaction R09836.
(5) 3-Oxo-5,6-dehydrosuberyl-CoA semialdehyde <=> 3-Oxo-5,6-dehydrosuberyl-CoA. Reaction R09820.
(6) 3-Oxo-5,6-dehydrosuberyl-CoA <=> 5-Carboxy-2-pentenoyl-CoA. 3-Oxo-5,6-dehydrosuberyl-CoA + CoA <=> 5-Carboxy-2-pentenoyl-CoA + Acetyl-CoA (R09839, EC 2.3.1.223). Catalysed by 2-(1,2-epoxy-1,2-dihydrophenyl)acetyl-CoA isomerase: KBP30_23200.
(7) 5-Carboxy-2-pentenoyl-CoA <=> (3S)-3-Hydroxyadipyl-CoA. 5-Carboxy-2-pentenoyl-CoA + H2O <=> (3S)-3-Hydroxyadipyl-CoA (R06942, EC 4.2.1.17). Catalysed by enoyl-CoA hydratase: KBP30_13680; 3-hydroxyacyl-CoA dehydrogenase / enoyl-CoA hydratase / 3-hydroxybutyryl-CoA epimerase: KBP30_07695.
(8) (3S)-3-Hydroxyadipyl-CoA <=> 3-Oxoadipyl-CoA. (3S)-3-Hydroxyadipyl-CoA + NAD+ <=> 3-Oxoadipyl-CoA + NADH + H+ (R06941, EC 1.1.1.157, 1.1.1.35). Catalysed by 3-hydroxybutyryl-CoA dehydrogenase: KBP30_08545, KBP30_14045, KBP30_21400, KBP30_32225; 3-hydroxyacyl-CoA dehydrogenase / enoyl-CoA hydratase / 3-hydroxybutyryl-CoA epimerase: KBP30_07695.
(9) 3-Oxoadipyl-CoA <=> Succinyl-CoA. Succinyl-CoA + Acetyl-CoA <=> CoA + 3-Oxoadipyl-CoA (R00829, EC 2.3.1.16). Catalysed by acetyl-CoA acyltransferase: KBP30_11020.

Further reactions:
- Acetyl-CoA <=> Malonyl-CoA. ATP + Acetyl-CoA + HCO3- <=> ADP + Orthophosphate + Malonyl-CoA (R00742, EC 6.4.1.2). Catalysed by acetyl-CoA/propionyl-CoA/long-chain acyl-CoA carboxylase, biotin carboxylase, biotin carboxyl carrier protein: KBP30_16430, KBP30_30385.
- 3-Hydroxypropionyl-CoA <=> Propenoyl-CoA. 3-Hydroxypropionyl-CoA <=> Propenoyl-CoA + H2O (R03045, EC 4.2.1.17). Catalysed by enoyl-CoA hydratase: KBP30_13680; 3-hydroxyacyl-CoA dehydrogenase / enoyl-CoA hydratase / 3-hydroxybutyryl-CoA epimerase: KBP30_07695.
- Propanoyl-CoA <=> (S)-Methylmalonyl-CoA. ATP + Propanoyl-CoA + HCO3- <=> ADP + Orthophosphate + (S)-Methylmalonyl-CoA (R01859, EC 6.4.1.3). Catalysed by acetyl-CoA/propionyl-CoA/long-chain acyl-CoA carboxylase, biotin carboxylase, biotin carboxyl carrier protein: KBP30_16430, KBP30_30385; propionyl-CoA/long-chain acyl-CoA carboxylase carboxyl transferase subunit: KBP30_16410; acyl-CoA carboxylase epsilon subunit: KBP30_16415.
- (S)-Methylmalonyl-CoA <=> (R)-Methylmalonyl-CoA. (R)-Methylmalonyl-CoA <=> (S)-Methylmalonyl-CoA (R02765, EC 5.1.99.1). Catalysed by methylmalonyl-CoA/ethylmalonyl-CoA epimerase: mce (KBP30_13980).
- (R)-Methylmalonyl-CoA <=> Succinyl-CoA (R00833, EC 5.4.99.2). Catalysed by methylmalonyl-CoA mutase: KBP30_11350, scpA (KBP30_11355); methylmalonyl-CoA mutase, N-terminal domain: KBP30_16675.
- (2S)-Ethylmalonyl-CoA <=> (2R)-Ethylmalonyl-CoA (R09979, EC 5.1.99.1). Catalysed by methylmalonyl-CoA/ethylmalonyl-CoA epimerase: mce.
- Oxaloacetate + Acetyl-CoA <=> Citrate. Citrate + CoA <=> Acetyl-CoA + H2O + Oxaloacetate (R00351, EC 2.3.3.1). Catalysed by citrate synthase: KBP30_11755, KBP30_23035, KBP30_25840.
- Isocitrate <=> Oxalosuccinate. Isocitrate + NADP+ <=> Oxalosuccinate + NADPH + H+ (R01899, EC 1.1.1.42). Catalysed by isocitrate dehydrogenase: KBP30_06960.
- Oxalosuccinate <=> 2-Oxoglutarate. Oxalosuccinate <=> 2-Oxoglutarate + CO2 (R00268, EC 1.1.1.42). Catalysed by isocitrate dehydrogenase: KBP30_06960.
- 2-Oxoglutarate <=> L-Glutamate. L-Glutamate + NADP+ + H2O <=> 2-Oxoglutarate + Ammonia + NADPH + H+ (R00248, EC 1.4.1.13, 1.4.1.3). Catalysed by glutamate dehydrogenase (NAD(P)+): KBP30_09670; glutamate synthase (NADPH) large chain: gltB (KBP30_29615); glutamate synthase (NADPH) small chain: KBP30_29620, KBP30_29940.
- L-Glutamate <=> L-threo-3-Methylaspartate. L-threo-3-Methylaspartate <=> L-Glutamate (R00262, EC 5.4.99.1). Catalysed by methylaspartate mutase epsilon subunit: KBP30_02730.
- 2-Phospho-D-glycerate <=> Phosphoenolpyruvate. 2-Phospho-D-glycerate <=> Phosphoenolpyruvate + H2O (R00658, EC 4.2.1.11). Catalysed by enolase 1/2/3: eno (KBP30_24120).
- 6-Hydroxypseudooxynicotine <=> 2,6-Dihydroxypseudooxynicotine. 6-Hydroxypseudooxynicotine + Acceptor + H2O <=> 2,6-Dihydroxypseudooxynicotine + Reduced acceptor (R07514, EC 1.5.99.14). Catalysed by 6-hydroxypseudooxynicotine dehydrogenase subunit beta: KBP30_38135.
- Acetate <=> Acetyl-CoA. ATP + Acetate + CoA <=> AMP + Diphosphate + Acetyl-CoA (R00235, EC 6.2.1.1). Catalysed by acetyl-CoA synthetase: KBP30_10190, acs (KBP30_19140).
- (2S)-Lactyl-2-diphospho-5'-guanosine + 7,8-Didemethyl-8-hydroxy-5-deazariboflavin <=> Coenzyme F420-0. 7,8-Didemethyl-8-hydroxy-5-deazariboflavin + (2S)-Lactyl-2-diphospho-5'-guanosine <=> Coenzyme F420-0 + GMP (R09398, EC 2.7.8.28). Catalysed by LPPG:FO 2-phospho-L-lactate transferase: cofD (KBP30_24450).
- (2R)-3-Sulfolactate <=> 3-Sulfopyruvate. (2R)-3-Sulfolactate + NAD+ <=> 3-Sulfopyruvate + NADH + H+ (R07136, EC 1.1.1.37). Catalysed by malate dehydrogenase: KBP30_16920.
- 3-Oxopropanoate <=> Acetyl-CoA. 3-Oxopropanoate + CoA + NAD+ <=> Acetyl-CoA + CO2 + NADH + H+ (R00705, EC 1.2.1.18, 1.2.1.27). Catalysed by malonate-semialdehyde dehydrogenase (acetylating) / methylmalonate-semialdehyde dehydrogenase: mmsA (KBP30_25895).
- 3-Oxopropanoate <=> Acetyl-CoA. 3-Oxopropanoate + CoA + NADP+ <=> Acetyl-CoA + CO2 + NADPH + H+ (R00706, EC 1.2.1.18). Catalysed by malonate-semialdehyde dehydrogenase (acetylating) / methylmalonate-semialdehyde dehydrogenase: mmsA.
- D-Fructose 6-phosphate <=> D-Fructose 1,6-bisphosphate. ATP + D-Fructose 6-phosphate <=> ADP + D-Fructose 1,6-bisphosphate (R00756, EC 2.7.1.11). Catalysed by ATP-dependent phosphofructokinase / diphosphate-dependent phosphofructokinase: KBP30_13860, KBP30_29115, KBP30_34330.
- 2-Oxo-2,3-dihydrofuran-5-acetate <=> 3-Oxoadipate. 2-Oxo-2,3-dihydrofuran-5-acetate + H2O <=> 3-Oxoadipate (R02991, EC 3.1.1.24). Catalysed by 3-oxoadipate enol-lactonase / 4-carboxymuconolactone decarboxylase: pcaD (KBP30_07825), pcaC (KBP30_08850).
- Nitrite <=> Ammonia. Ammonia + 3 NAD+ + 2 H2O <=> Nitrite + 3 NADH + 3 H+ (R00787, EC 1.7.1.15). Catalysed by nitrite reductase (NADH) small subunit: nirD (KBP30_27145).
- (Z)-But-2-ene-1,2,3-tricarboxylate <=> (2S,3R)-3-Hydroxybutane-1,2,3-tricarboxylate. (2S,3R)-3-Hydroxybutane-1,2,3-tricarboxylate <=> (Z)-But-2-ene-1,2,3-tricarboxylate + H2O (R04425, EC 4.2.1.99). Catalysed by aconitate hydratase A / 2-methylisocitrate dehydratase: acnA.
- Acetaldehyde <=> Acetate. Acetaldehyde + NAD+ + H2O <=> Acetate + NADH + H+ (R00710, EC 1.2.1.3). Catalysed by aldehyde dehydrogenase (NAD+): KBP30_16475, KBP30_18920, KBP30_27865, KBP30_31565, KBP30_37115.
- Acetate <=> Acetyl-CoA. ATP + Acetate + CoA <=> ADP + Acetyl-CoA + Orthophosphate (R00229, EC 6.2.1.13). Catalysed by acetate---CoA ligase (ADP-forming): KBP30_23205.
- Acetaldehyde <=> Acetate. Acetaldehyde + NADP+ + H2O <=> Acetate + NADPH + H+ (R00711, EC 1.2.1.-). Catalysed by aldehyde dehydrogenase: KBP30_34505.
- Fumarate + Acetoacetate <=> 4-Fumarylacetoacetate. Acetoacetate + Fumarate <=> 4-Fumarylacetoacetate + H2O (R01364, EC 3.7.1.2). Catalysed by fumarylacetoacetase: fahA (KBP30_17875).
- (S)-Malate <=> Glyoxylate. (S)-Malate + CoA <=> Acetyl-CoA + H2O + Glyoxylate (R00472, EC 2.3.3.9). Catalysed by malate synthase: aceB (KBP30_09855).
- Pyruvate <=> Phosphoenolpyruvate. ATP + Pyruvate <=> ADP + Phosphoenolpyruvate (R00200, EC 2.7.1.40). Catalysed by pyruvate kinase: pyk (KBP30_13875), pyk (KBP30_29735).
- Enolpyruvoyl-2-diphospho-5'-guanosine + 7,8-Didemethyl-8-hydroxy-5-deazariboflavin <=> Dehydro coenzyme F420-0. Enolpyruvoyl-2-diphospho-5'-guanosine + 7,8-Didemethyl-8-hydroxy-5-deazariboflavin <=> GMP + Dehydro coenzyme F420-0 (R12648, EC 2.7.8.28). Catalysed by LPPG:FO 2-phospho-L-lactate transferase: cofD.
- Pyruvate <=> Acetyl-CoA. Pyruvate + CoA + NAD+ <=> Acetyl-CoA + CO2 + NADH + H+ (R00209, EC 1.2.1.104). Catalysed by pyruvate dehydrogenase E1 component: aceE (KBP30_27610), aceE (KBP30_28810); dihydrolipoyl dehydrogenase: lpdA (KBP30_10710), lpdA (KBP30_28825); pyruvate dehydrogenase E2 component (dihydrolipoyllysine-residue acetyltransferase): sucB (KBP30_28820).
- Succinate semialdehyde <=> Succinate. Succinate semialdehyde + NAD+ + H2O <=> Succinate + NADH + H+ (R00713, EC 1.2.1.16). Catalysed by succinate-semialdehyde dehydrogenase / glutarate-semialdehyde dehydrogenase: KBP30_01255, KBP30_17115, KBP30_34380.
- Succinate semialdehyde <=> Succinate. Succinate semialdehyde + NADP+ + H2O <=> Succinate + NADPH + H+ (R00714, EC 1.2.1.16, 1.2.1.79). Catalysed by succinate-semialdehyde dehydrogenase / glutarate-semialdehyde dehydrogenase: KBP30_01255, KBP30_17115, KBP30_34380.
- (S)-3-Hydroxybutanoyl-CoA <=> Acetoacetyl-CoA. (S)-3-Hydroxybutanoyl-CoA + NADP+ <=> Acetoacetyl-CoA + NADPH + H+ (R01976, EC 1.1.1.157). Catalysed by 3-hydroxybutyryl-CoA dehydrogenase: KBP30_08545, KBP30_14045, KBP30_21400, KBP30_32225.
- Oxaloacetate <=> Phosphoenolpyruvate. GTP + Oxaloacetate <=> GDP + Phosphoenolpyruvate + CO2 (R00431, EC 4.1.1.32). Catalysed by phosphoenolpyruvate carboxykinase (GTP): KBP30_16200.
- Oxaloacetate <=> Phosphoenolpyruvate. ITP + Oxaloacetate <=> IDP + Phosphoenolpyruvate + CO2 (R00726, EC 4.1.1.32). Catalysed by phosphoenolpyruvate carboxykinase (GTP): KBP30_16200.
- L-Glutamate <=> L-Glutamine. 2 L-Glutamate + NADP+ <=> L-Glutamine + 2-Oxoglutarate + NADPH + H+ (R00114, EC 1.4.1.13). Catalysed by glutamate synthase (NADPH) large chain: gltB; glutamate synthase (NADPH) small chain: KBP30_29620, KBP30_29940.
